Pathway: Degradation of aromatic compounds - Mycoplasma putrefaciens KS1
KEGG pathway mpf01220
Organism: Mycoplasma putrefaciens KS1 (Prokaryotes > Bacteria > Mycoplasmatota > Mycoplasma)
Genes are placed on KEGG's reference pathway by orthology. The organism may not use every step.
Class: Pathway map

Microorganisms are known to be capable of degrading diverse chemical substances including man-made chemicals in the environment that are mostly aromatic compounds. This diagram illustrates combination patterns of reaction modules for biodegradation of aromatic compounds, consisting of three main types of ring dihydroxylation modules, followed by meta- or ortho-cleavage modules, together with an optional preprocessing module for converting methyl group to carboxyl group on the aromatic ring.

Reactions:
1-Hydroxymethylnaphthalene => 1-Naphthaldehyde. 1-Hydroxymethylnaphthalene + NAD+ <=> 1-Naphthaldehyde + NADH + H+ (R06917, EC 1.1.1.1). Catalysed by alcohol dehydrogenase, propanol-preferring: adh (MPUT_0517).
(2-Naphthyl)methanol => 2-Naphthaldehyde. (2-Naphthyl)methanol + NAD+ <=> 2-Naphthaldehyde + NADH + H+ (R06927, EC 1.1.1.1). Catalysed by alcohol dehydrogenase, propanol-preferring: adh.
